AzL2_transposed_filled_constrained (YahyaFarooqi/AntiGEM): Amino acids and related molecules
Organism: Bacillus subtilis subsp. subtilis str. 168
9 reactions and 10 genes.
The model file names no subsystems; reactions are grouped by the subsystem or pathway that their identifiers have in BiGG, VMH, KEGG or MetaCyc, so a group may be only a fragment of its pathway.

reaction | equation | compartment | EC | gene rule | PMID
APATi: Tetrahydrodipicolinate acetyltransferase | Acetyl-CoA + H2O + 2,3,4,5-Tetrahydrodipicolinate → N Acetyl L 2 amino 6 oxopimelate + Coenzyme A | cytosol | 2.3.1.-, 2.3.1.89 | dapH [BSU14180] | -
APTA1i: Acetyl L L diaminopimelate aminotransferase | N Acetyl L 2 amino 6 oxopimelate + L-Glutamate → N6 Acetyl LL 2 6 diaminopimelate + 2-Oxoglutarate | cytosol | - | dapX [BSU14000] | -
ADPDA: N6 acetyl LL 2 6 diaminoheptanedioate amidohydrolase | N6 Acetyl LL 2 6 diaminopimelate + H2O → LL-2,6-Diaminoheptanedioate + Acetate | cytosol | - | dapI [BSU14190] | -
IG3PS_1: Imidazole glycerol 3 phosphate synthase | L-Glutamine + 5-[(5-phospho-1-deoxyribulos-1-ylamino)methylideneamino]-1-(5-phosphoribosyl)imidazole-4-carboxamide → 5-Amino-1-(5-Phospho-D-ribosyl)imidazole-4-carboxamide + D-erythro-1-(Imidazol-4-yl)glycerol 3-phosphate + L-Glutamate + 2 H+ | cytosol | 4.1.3.-, 2.4.2.- | hisF [BSU34870] | -
IGPDH_1: Imidazoleglycerol phosphate dehydratase | D-erythro-1-(Imidazol-4-yl)glycerol 3-phosphate + H+ → H2O + 3-(Imidazol-4-yl)-2-oxopropyl phosphate | cytosol | 4.2.1.19 | hisB [BSU34900] | -
HSTPTr: Histidinol phosphate transaminase | L-Glutamate + 3-(Imidazol-4-yl)-2-oxopropyl phosphate → 2-Oxoglutarate + H+ + L-Histidinol phosphate | cytosol | 2.6.1.9 | hisH [BSU34890] or hisC [BSU22620] | -
ORNTAC_1: Ornithine transacetylase | N2-Acetyl-L-ornithine + L-Glutamate → N-Acetyl-L-glutamate + L Ornithine | cytosol | 2.3.1.35 | argJ [BSU11200] | -
OCBT_1: Ornithine carbamoyltransferase | Carbamoyl phosphate + L Ornithine → L-Citrulline + H+ + Phosphate | cytosol | 2.1.3.3 | argF [BSU11250] | -
PRAMPC_1: Phosphoribosyl AMP cyclohydrolase | H2O + H+ + 1-(5-Phosphoribosyl)-AMP → 1-(5-Phosphoribosyl)-5-[(5-phosphoribosylamino)methylideneamino]imidazole-4-carboxamide | cytosol | 3.5.4.19 | hisIE [BSU34860] | -